De Novo Triacylglycerol Biosynthesis TG(i-19:0/a-21:0/a-25:0) (SMP0039691, PW040595)

Organism: Homo sapiens
Category: Metabolite Pathway / Metabolic

Description
A triglyceride (TG, triacylglycerol, TAG, or triacylglyceride) is an ester derived from glycerol and three fatty acids. Triglycerides are the main constituents of body fat in humans and other animals, as well as vegetable fat. They are also present in the blood to enable the bidirectional transference of adipose fat and blood glucose from the liver, and are a major component of human skin oils. (Wikipedia) De novo biosynthesis of triglycerides is also known as the phosphatidic acid pathway, and it is mainly associated with the liver and adipose tissue. All membrane-localized enzymes are coloured dark green in the image. First, dihydroxyacetone phosphate (or glycerone phosphate) from glycolysis is used by the cytosolic enzyme glycerol-3-phosphate dehydrogenase [NAD(+)] to synthesize sn-glycerol 3-phosphate. Second, the mitochondrial outer membrane enzyme glycerol-3-phosphate acyltransferase esterifies an acyl-group to the sn-1 position of sn-glycerol 3-phosphate to form 1-acyl-sn-glycerol 3-phosphate (lysophosphatidic acid or LPA). The next three steps are localized to the endoplasmic reticulum membrane. The enzyme 1-acyl-sn-glycerol-3-phosphate acyltransferase converts LPA into phosphatidic acid (1,2-diacyl-sn-glycerol 3-phosphate) by esterifying an acyl-group to the sn-2 position of the glycerol backbone. Next, magnesium-dependent phosphatidate phosphatase catalyzes the conversion of phosphatidic acid into diacylglycerol. Last, the enzyme diacylglycerol O-acyltransferase synthesizes triacylglycerol from diacylglycerol and a fatty acyl-CoA.

Proteins
Glycerol-3-phosphate acyltransferase 1, mitochondrial (GPAM, Q9HCL2); Glycerol-3-phosphate dehydrogenase [NAD(+)], cytoplasmic (GPD1, P21695); 1-acyl-sn-glycerol-3-phosphate acyltransferase alpha (AGPAT1, Q99943); Diacylglycerol O-acyltransferase 1 (DGAT1, O75907); Phosphatidate phosphatase LPIN1 (LPIN1, Q14693)

Metabolites
Anteisoheneicosanoyl-CoA; Anteisopentacosanoyl-CoA; Coenzyme A; DG(i-19:0/a-21:0/0:0); Dihydroxyacetone phosphate; Glycerol 3-phosphate; Hydrogen Ion; Isononadecanoyl-CoA; LPA(i-19:0/0:0); NAD; NADH; PA(i-19:0/a-21:0); Phosphate; TG(i-19:0/a-21:0/a-25:0); Water

Steps
1. NADH + Dihydroxyacetone phosphate + Hydrogen Ion => NAD + Glycerol 3-phosphate; catalysed by Glycerol-3-phosphate dehydrogenase [NAD(+)], cytoplasmic (GPD1)
2. Isononadecanoyl-CoA + Glycerol 3-phosphate => Coenzyme A + LPA(i-19:0/0:0); catalysed by Glycerol-3-phosphate acyltransferase 1, mitochondrial (GPAM)
3. Anteisoheneicosanoyl-CoA + LPA(i-19:0/0:0) => Coenzyme A + PA(i-19:0/a-21:0); catalysed by 1-acyl-sn-glycerol-3-phosphate acyltransferase alpha (AGPAT1)
4. Water + PA(i-19:0/a-21:0) => Phosphate + DG(i-19:0/a-21:0/0:0); catalysed by Phosphatidate phosphatase LPIN1 (LPIN1)
5. Anteisopentacosanoyl-CoA + DG(i-19:0/a-21:0/0:0) => Coenzyme A + TG(i-19:0/a-21:0/a-25:0); catalysed by Diacylglycerol O-acyltransferase 1 (DGAT1)

Linked pathways
Glycolysis via Dihydroxyacetone phosphate

References
PMID 18238778, PMID 21873652, PMID 16214399, PMID 8944226, PMID 24549054, PMID 7772607, PMID 14702039, PMID 17974005